KBase model GCF_000027165.1: Glycine, serine and threonine metabolism
Organism: Streptococcus mitis B6
13 reactions and 17 genes.
The model file names no subsystems; reactions are grouped by the subsystem or pathway that their identifiers have in BiGG, VMH, KEGG or MetaCyc, so a group may be only a fragment of its pathway.

- ATP + L-Aspartate <=> ADP + 4-Phospho-L-aspartate in the cytosol. ATP:L-aspartate 4-phosphotransferase (EC 2.7.2.4), encoded by smi_1687.
- NADPH + H+ + 4-Phospho-L-aspartate => NADP + Phosphate + L-Aspartate4-semialdehyde in the cytosol. L-Aspartate-4-semialdehyde:NADP+ oxidoreductase (phosphorylating) (EC 1.2.1.11), encoded by smi_1133.
- NAD + L-Homoserine <=> NADH + H+ + L-Aspartate4-semialdehyde in the cytosol. L-Homoserine:NAD+ oxidoreductase (EC 1.1.1.3), encoded by smi_0773.
- NADP + L-Homoserine <=> NADPH + H+ + L-Aspartate4-semialdehyde in the cytosol. L-Homoserine:NADP+ oxidoreductase (EC 1.1.1.3), encoded by smi_0773.
- ATP + Glycerate <=> ADP + H+ + 3-Phosphoglycerate in the cytosol. ATP:(R)-glycerate 3-phosphotransferase (EC 2.7.1.31), encoded by smi_2011 and smi_0382 and smi_1646 and smi_1161.
- H2O + Glycine + 5-10-Methylenetetrahydrofolate <=> L-Serine + Tetrahydrofolate in the cytosol. 5,10-Methylenetetrahydrofolate:glycine hydroxymethyltransferase (EC 2.1.2.1), encoded by smi_1123.
- L-Serine <=> NH3 + Pyruvate in the cytosol. L-serine ammonia-lyase (EC 4.2.1.13, 4.3.1.17, 4.3.1.19), encoded by smi_1980 and smi_1979.
- L-Serine + Indoleglycerol phosphate => H2O + L-Tryptophan + Glyceraldehyde3-phosphate in the cytosol. L-serine hydro-lyase [adding 1-C-(indol-3-yl)glycerol 3-phosphate; L-tryptophan and glyceraldehyde-3-phosphate-forming] (EC 4.2.1.20), encoded by smi_0546 and smi_0547.
- ATP + L-Homoserine <=> ADP + H+ + O-Phospho-L-homoserine in the cytosol. ATP:L-homoserine O-phosphotransferase (EC 2.7.1.39), encoded by smi_0774.
- H2O + O-Phospho-L-homoserine => Phosphate + L-Threonine in the cytosol. O-phospho-L-homoserine phosphate-lyase (adding water;L-threonine-forming) (EC 4.2.3.1, 4.2.99.2), encoded by smi_0193.
- L-Threonine => NH3 + 2-Oxobutyrate in the cytosol. L-threonine ammonia-lyase (2-oxobutanoate-forming) (EC 4.3.1.19), encoded by smi_1822.
- H2O + phosphoserine => Phosphate + L-Serine in the cytosol. O-phospho-L-serine phosphohydrolase (EC 3.1.3.3), encoded by smi_1096 and smi_1162.
- Glycine + H+ + Succinyl-CoA => CoA + CO2 + 5-Aminolevulinate in the cytosol. Succinyl-CoA:glycine C-succinyl-transferase(decarboxylating) (EC 2.3.1.37), no gene assigned.